Fatty acid oxidation in Lachnoclostridium nov ERR1022305
Subsystem of AGORA2 Lachnoclostridium nov ERR1022305, a genome-scale metabolic model of Lachnoclostridium nov ERR1022305, version 2.01. It holds 8 reactions and 4 genes.
Reactions are grouped by the subsystem they have in other AGORA2 strains.

1. acetyl-CoA C-acyltransferase (butanoyl-CoA) (r), EC 2.3.1.16
   Acetyl-CoA + Butanoyl-CoA <=> 3-Oxohexanoyl-CoA + Coenzyme A  (cytoplasm)
   Genes: ERR1022305.contigs.RAST.CDS.2916

2. acetyl-CoA C-acyltransferase (hexanoyl-CoA) (r), EC 2.3.1.16
   Acetyl-CoA + Hexanoyl-CoA (n-C6:0CoA) <=> 3-Oxooctanoyl-CoA + Coenzyme A  (cytoplasm)
   Genes: ERR1022305.contigs.RAST.CDS.2916

3. acetyl-CoA C-acyltransferase (octanoyl-CoA) (r), EC 2.3.1.16
   Acetyl-CoA + Octanoyl-CoA (n-C8:0CoA) <=> 3-Oxodecanoyl-CoA + Coenzyme A  (cytoplasm)
   Genes: ERR1022305.contigs.RAST.CDS.2916

4. acetyl-CoA C-acyltransferase (decanoyl-CoA) (r), EC 2.3.1.16
   Acetyl-CoA + Decanoyl-CoA (n-C10:0CoA) <=> 3-Oxododecanoyl-CoA + Coenzyme A  (cytoplasm)
   Genes: ERR1022305.contigs.RAST.CDS.2916

5. acetyl-CoA C-acyltransferase (dodecanoyl-CoA) (r), EC 2.3.1.16
   Acetyl-CoA + Dodecanoyl-CoA (n-C12:0CoA) <=> 3-Oxotetradecanoyl-CoA + Coenzyme A  (cytoplasm)
   Genes: ERR1022305.contigs.RAST.CDS.2916

6. acetyl-CoA C-acyltransferase (tetradecanoyl-CoA) (r), EC 2.3.1.16
   Acetyl-CoA + Tetradecanoyl-CoA (n-C14:0CoA) <=> 3-oxopalmitoyl-CoA(4-) + Coenzyme A  (cytoplasm)
   Genes: ERR1022305.contigs.RAST.CDS.2916

7. Acetyl Coenzyme A Acp Transacylase, EC 2.3.1.38
   acyl carrier protein + Acetyl-CoA <=> Acetyl-ACP + Coenzyme A  (cytoplasm)
   Genes: ERR1022305.contigs.RAST.CDS.1994 and ERR1022305.contigs.RAST.CDS.1988

8. Malonyl Coenzyme A-Acp Transacylase, EC 2.3.1.85
   acyl carrier protein + Malonyl-CoA <=> Coenzyme A + Malonyl-[acyl-carrier protein]  (cytoplasm)
   Genes: ERR1022305.contigs.RAST.CDS.1990

Genes: ERR1022305.contigs.RAST.CDS.2916, ERR1022305.contigs.RAST.CDS.1994, ERR1022305.contigs.RAST.CDS.1988, ERR1022305.contigs.RAST.CDS.1990